C_symbiosum (DriesClose/Validation-PaRMMoSaHN): L-tyrosine degradation IV (to 4-methylphenol)
Organism: an organism or community that the file does not name
3 reactions and 5 genes.

reaction | equation | compartment | EC | gene rule | PMID
L-Tryptophan:2-oxoglutarate aminotransferase | 2-Oxoglutarate + L-Tryptophan <-> L-Glutamate + Indolepyruvate | cytosol | 2.6.1.1, 2.6.1.57, 2.6.1.27 | NOEMGP_12130 or NOEMGP_17970 or NOEMGP_22015 | -
5-Hydroxy-L-tryptophan:2-oxoglutarate aminotransferase | 2-Oxoglutarate + 5-Hydroxy-L-tryptophan <-> L-Glutamate + 5-Hydroxyindolepyruvate | cytosol | 2.6.1.1, 2.6.1.57, 2.6.1.27 | NOEMGP_12130 or NOEMGP_17970 or NOEMGP_22015 | -
4-hydroxyphenylacetate carboxy-lyase | H+ + 4-Hydroxyphenylacetate -> CO2 + p-Cresol | cytosol | 4.1.1.83 | NOEMGP_17325 or NOEMGP_18460 | -